2702.478 (emmamglass/bacterialvaginosis_interactions): Fructose and mannose metabolism
Organism: Gardnerella vaginalis
8 reactions and 8 genes.
The model file names no subsystems; reactions are grouped by the subsystem or pathway that their identifiers have in BiGG, VMH, KEGG or MetaCyc, so a group may be only a fragment of its pathway.
Gene identifiers with a prefix, such as ful:C4N20_04100, appear to be sequence matches in KEGG and can belong to other species.

1. Mannose-1-Phosphate Guanylyltransferase, EC 2.7.7.13
   D-Mannose1-phosphate + GTP → GDP-mannose + PPi  (cytosol)
   Genes: ful:C4N20_04100

2. L-fucose:NAD+ 1-oxidoreductase, EC 1.1.1.122
   L-Fucose + NAD ⇌ L-Fucono-1,5-lactone + NADH + H+  (cytosol)
   Genes: gvg:HMPREF0421_20694

3. L-Fuculose-1-Phosphate Lactaldehyde-Lyase, EC 4.1.2.17
   L-Fuculose1-phosphate ⇌ Glycerone-phosphate + L-Lactaldehyde  (cytosol)
   Genes: rpne:NCTC8284_00979

4. D-Fructose 1-phosphate D-glyceraldehyde-3-phosphate-lyase, EC 4.1.2.13
   D-fructose-1-phosphate ⇌ D-Glyceraldehyde + Glycerone-phosphate  (cytosol)
   Genes: gvh:HMPREF9231_1338

5. alpha-D-Glucose aldose-ketose-isomerase, EC 5.3.1.5
   ALPHA-D-GLUCOSE ⇌ D-Fructose  (cytosol)
   Genes: bad:BAD_0422

6. ATP:D-fructose 6-phosphotransferase, EC 2.7.1.1, 2.7.1.4
   ATP + D-Fructose ⇌ ADP + H+ + 6-O-phosphonato-beta-D-fructofuranose  (cytosol)
   Genes: gvh:HMPREF9231_0350

7. L-Fuconate hydro-lyase, EC 4.2.1.68
   L-Fuconate → 2-Dehydro-3-deoxy-L-fuconate + H2O  (cytosol)
   Genes: gvh:HMPREF9231_0870

8. D-Mannose 6-phosphate 1,6-phosphomutase, EC 5.4.2.8
   D-Mannose1-phosphate ⇌ D-mannose-6-phosphate  (cytosol)
   Genes: hea:HL652_03140

Genes: ful:C4N20_04100, gvg:HMPREF0421_20694, rpne:NCTC8284_00979, bad:BAD_0422, gvh:HMPREF9231_0870, gvh:HMPREF9231_0350, hea:HL652_03140, gvh:HMPREF9231_1338